Aminoacyl-tRNA biosynthesis in Pediococcus claussenii (strain ATCC BAA-344 / DSM 14800 / JCM 18046 / KCTC 3811 / P06)
Subsystem of Path2Models BMID000000140921, a genome-scale metabolic model of Pediococcus claussenii (strain ATCC BAA-344 / DSM 14800 / JCM 18046 / KCTC 3811 / P06). It holds 24 reactions and 25 genes.
The model assigns no subsystems; reactions are grouped by the KEGG pathway of their KEGG reaction, so a group may be only a fragment of its pathway. Arrows are two-way because the pipeline did not curate directions.

- (6S)-5,6,7,8-tetrahydrofolate + N-formylmethionyl-tRNA(fMet) ⇌ 10-formyltetrahydrofolate(2-) + Met-tRNA(Met) in the intracellular. 10-Formyltetrahydrofolate:L-methionyl-tRNA N-formyltransferase (EC 2.1.2.9), encoded by PECL_1051. KEGG R03940.
- H(+) + diphosphate(3-) + AMP + Met-tRNA(Met) ⇌ ATP + L-methionine zwitterion + tRNA(Met) in the intracellular. L-Methionine:tRNAMet ligase (AMP-forming) (EC 6.1.1.10), encoded by PECL_2021. KEGG R03659.
- H(+) + ATP + L-cysteine zwitterion + tRNA(Cys) ⇌ diphosphate(3-) + AMP + L-cysteinyl-tRNA(Cys) in the intracellular. L-Cysteine:tRNA(Cys) ligase (AMP-forming) (EC 6.1.1.16), encoded by PECL_466. KEGG R03650.
- H(+) + diphosphate(3-) + AMP + L-isoleucyl-tRNA(Ile) ⇌ L-isoleucine zwitterion + ATP + tRNA(Ile) in the intracellular. L-Isoleucine:tRNA(Ile) ligase (AMP-forming) (EC 6.1.1.5), encoded by PECL_813. KEGG R03656.
- H(+) + diphosphate(3-) + AMP + Asn-tRNA(Asn) ⇌ L-asparagine zwitterion + ATP + tRNA(Asn) in the intracellular. L-Asparagine:tRNA(Asn) ligase (AMP-forming) (EC 6.1.1.22), encoded by PECL_1019. KEGG R03648.
- H(+) + diphosphate(3-) + AMP + L-histidyl-tRNA(His) ⇌ L-histidine zwitterion + ATP + tRNA(His) in the intracellular. L-Histidine:tRNA(His) ligase (AMP-forming) (EC 6.1.1.21), encoded by PECL_960. KEGG R03655.
- H(+) + diphosphate(3-) + AMP + L-phenylalanyl-tRNA(Phe) ⇌ ATP + tRNA(Phe) + L-phenylalanine in the intracellular. L-Phenylalanine:tRNA(Ala) ligase (AMP-forming) (EC 6.1.1.20), encoded by PECL_1111 or PECL_1112. KEGG R03660.
- 2 H(+) + diphosphate(3-) + AMP + Arg-tRNA(Arg) ⇌ ATP + L-argininium(1+) + tRNA(Arg) in the intracellular. L-Arginine:tRNA(Arg) ligase (AMP-forming) (EC 6.1.1.19), encoded by PECL_1162. KEGG R03646.
- H(+) + diphosphate(3-) + AMP + glycyl-tRNA(Gly) ⇌ glycine + ATP + tRNA(Gly) in the intracellular. glycine:tRNA(Gly) ligase (AMP-forming) (EC 6.1.1.14), encoded by PECL_946 or PECL_947. KEGG R03654.
- ATP + L-aspartate(1-) + tRNA(Asp) ⇌ diphosphate(3-) + AMP + L-aspartyl-tRNA(Asn) in the intracellular. L-Aspartate:tRNA(Asp) ligase (AMP-forming) (EC 6.1.1.12, 6.1.1.23), encoded by PECL_959. KEGG R05577.
- H2O + ATP + L-glutamine zwitterion + L-aspartyl-tRNA(Asn) ⇌ 2 H(+) + ADP + L-glutamate + Asn-tRNA(Asn) + phosphate in the intracellular. Asp-tRNA(Asn):L-glutamine amido-ligase (ADP-forming) (EC 6.3.5.6), encoded by PECL_1264 or PECL_1265 or PECL_1266. KEGG R04212.
- H2O + ATP + L-glutamine zwitterion + L-glutamyl-tRNA(Glu) ⇌ 2 H(+) + ADP + L-glutamate + Gln-tRNA(Gln) + phosphate in the intracellular. Glu-tRNA(Gln):L-glutamine amido-ligase(ADP-forming) (EC 6.3.5.7), encoded by PECL_1264 or PECL_1265 or PECL_1266. KEGG R03905.
- H(+) + ATP + tRNA(Gln) + L-glutamate ⇌ diphosphate(3-) + AMP + L-glutamyl-tRNA(Glu) in the intracellular. L-Glutamate:tRNA(Gln) ligase (AMP-forming) (EC 6.1.1.24), encoded by PECL_378. KEGG R03651.
- ATP + L-glutamate + tRNA(Glu) ⇌ diphosphate(3-) + AMP + L-glutamyl-tRNA(Glu) in the intracellular. L-glutamate:tRNA(Glu) ligase (AMP-forming) (EC 6.1.1.17, 6.1.1.24), encoded by PECL_378. KEGG R05578.
- H(+) + diphosphate(3-) + AMP + L-seryl-tRNA(Ser) ⇌ ATP + L-serine + tRNA(Ser) in the intracellular. L-Serine:tRNA(Ser) ligase (AMP-forming) (EC 6.1.1.11), encoded by PECL_1323. KEGG R03662.
- H(+) + ATP + L-serine + tRNA(Sec) ⇌ diphosphate(3-) + AMP + L-seryl-tRNA(Sec) in the intracellular. L-serine:tRNASec ligase (AMP-forming) (EC 6.1.1.11), encoded by PECL_1323. KEGG R08218.
- H(+) + diphosphate(3-) + AMP + L-valyl-tRNA(Val) ⇌ L-valine zwitterion + ATP + tRNA(Val) in the intracellular. L-Valine:tRNAVal ligase (AMP-forming) (EC 6.1.1.9), encoded by PECL_694. KEGG R03665.
- H(+) + diphosphate(3-) + AMP + Ala-tRNA(Ala) ⇌ ATP + L-alanine zwitterion + tRNA(Ala) in the intracellular. L-Alanine:tRNA(Ala) ligase (AMP-forming) (EC 6.1.1.7), encoded by PECL_723. KEGG R03038.
- H(+) + ATP + L-lysinium(1+) + MNXM95609 ⇌ diphosphate(3-) + AMP + L-lysyl-tRNA(Lys) in the intracellular. L-Lysine:tRNALys ligase (AMP-forming) (EC 6.1.1.6), encoded by PECL_276. KEGG R03658.
- H(+) + diphosphate(3-) + AMP + Leu-tRNA(Leu) ⇌ L-leucine zwitterion + ATP + tRNA(Leu) in the intracellular. L-Leucine:tRNA(Leu) ligase (AMP-forming) (EC 6.1.1.4), encoded by PECL_1185. KEGG R03657.
- H(+) + diphosphate(3-) + AMP + L-threonyl-tRNA(Thr) ⇌ L-threonine zwitterion + ATP + tRNA(Thr) in the intracellular. L-Threonine:tRNA(Thr) ligase (AMP-forming) (EC 6.1.1.3), encoded by PECL_1136. KEGG R03663.
- H(+) + diphosphate(3-) + AMP + L-tryptophyl-tRNA(Trp) ⇌ ATP + tRNA(Trp) + L-tryptophan zwitterion in the intracellular. L-Tryptophan -tRNA(Trp) ligase (AMP-forming) (EC 6.1.1.2), encoded by PECL_80. KEGG R03664.
- H(+) + diphosphate(3-) + AMP + L-tyrosyl-tRNA(Tyr) ⇌ ATP + L-tyrosine zwitterion + tRNA(Tyr) in the intracellular. L-Tyrosine:tRNA(Tyr) ligase (AMP-forming) (EC 6.1.1.1), encoded by PECL_56. KEGG R02918.
- H(+) + diphosphate(3-) + AMP + L-prolyl-tRNA(Pro) ⇌ L-proline + ATP + tRNA(Pro) in the intracellular. L-proline:tRNA(Pro) ligase (AMP-forming) (EC 6.1.1.15), encoded by PECL_986. KEGG R03661.